KBase model GCF_000092225.1: Taurine and hypotaurine metabolism
Organism: Tsukamurella paurometabola DSM 20162
3 reactions and 4 genes.
The model file names no subsystems; reactions are grouped by the subsystem or pathway that their identifiers have in BiGG, VMH, KEGG or MetaCyc, so a group may be only a fragment of its pathway.

1. ATP:acetate phosphotransferase, EC 2.7.2.1, 2.7.2.15
   ATP + Acetate <-> ADP + Acetylphosphate  (cytosol)
   Genes: TPAU_RS18810
   KEGG R00315

2. acetyl-CoA:phosphate acetyltransferase, EC 2.3.1.8
   Phosphate + Acetyl-CoA <-> CoA + Acetylphosphate  (cytosol)
   Genes: TPAU_RS18815
   KEGG R00230

3. Taurine, 2-oxoglutarate:O2 oxidoreductase (sulfite-forming), EC 1.14.11.17
   O2 + 2-Oxoglutarate + Taurine -> CO2 + Succinate + Sulfite + Aminoacetaldehyde  (cytosol)
   Genes: TPAU_RS03370 and TPAU_RS14925
   KEGG R05320